Path2Models BMID000000141363: Galactose metabolism
Organism: Rubrivivax gelatinosus (strain NBRC 100245 / IL144)
9 reactions and 7 genes.
The model assigns no subsystems; reactions are grouped by the KEGG pathway of their KEGG reaction, so a group may be only a fragment of its pathway. Arrows are two-way because the pipeline did not curate directions.

1. alpha-D-Glucose 1-phosphate 1,6-phosphomutase (MNXR34277_i), EC 5.4.2.10, 5.4.2.2, 5.4.2.5, 5.4.2.6, 5.4.2.8
   alpha-D-glucose 6-phosphate(2-) <-> alpha-D-glucose 1-phosphate(2-)  (intracellular)
   Genes: RGE_22370

2. UTP:alpha-D-glucose-1-phosphate uridylyltransferase (MNXR37123_i), EC 2.7.7.9
   H(+) + diphosphate(3-) + UDP-D-glucose(2-) <-> H(+) + UTP (3-) + alpha-D-glucose 1-phosphate(2-)  (intracellular)
   Genes: RGE_33980

3. UTP:D-Tagatose 6-phosphate 1-phosphotransferase (MNXR59464_i), EC 2.7.1.11
   2 H(+) + D-tagatose 1,6-bisphosphate + UDP <-> UTP (3-) + D-tagatofuranose 6-phosphate(2-)  (intracellular)
   Genes: RGE_07440 or RGE_14210

4. ATP:D-tagatose-6-phosphate 1-phosphotransferase (MNXR4173_i), EC 2.7.1.11, 2.7.1.144, 2.7.1.145, 2.7.1.56
   H(+) + D-tagatose 1,6-bisphosphate + ADP <-> ATP + D-tagatofuranose 6-phosphate(2-)  (intracellular)
   Genes: RGE_07440 or RGE_14210

5. CTP:D-Tagatose 6-phosphate 1-phosphotransferase (MNXR59463_i), EC 2.7.1.11
   2 H(+) + D-tagatose 1,6-bisphosphate + CDP <-> CTP(3-) + D-tagatofuranose 6-phosphate(2-)  (intracellular)
   Genes: RGE_07440 or RGE_14210

6. ITP:D-Tagatose 6-phosphate 1-phosphotransferase (MNXR59465_i), EC 2.7.1.11
   2 H(+) + D-tagatose 1,6-bisphosphate + IDP <-> ITP(3-) + D-tagatofuranose 6-phosphate(2-)  (intracellular)
   Genes: RGE_07440 or RGE_14210

7. ATP:alpha-D-glucose 6-phosphotransferase (MNXR14890_i), EC 2.7.1.1, 2.7.1.2
   H(+) + alpha-D-glucose 6-phosphate(2-) + ADP <-> ATP + alpha-D-glucose  (intracellular)
   Genes: RGE_02550 or RGE_02560

8. alpha-D-Glucose 6-phosphate phosphohydrolase (MNXR14892_i), EC 3.1.3.9
   H2O + alpha-D-glucose 6-phosphate(2-) <-> phosphate + alpha-D-glucose  (intracellular)
   Genes: RGE_02550 or RGE_02560

9. UDP-glucose 4-epimerase (MNXR55998_i), EC 5.1.3.2
   UDP-D-glucose(2-) <-> UDP-alpha-D-galactose  (intracellular)
   Genes: RGE_10870

Genes: RGE_22370, RGE_02550, RGE_02560, RGE_33980, RGE_07440, RGE_14210, RGE_10870